# Nucleotide metabolism - Siccibacter colletis
KEGG pathway scol01232
Organism: Siccibacter colletis (Prokaryotes > Bacteria > Enterobacteria > Siccibacter)
The steps and any description are KEGG's general ones. This genome's genes are matched to them by orthology.
Class: Pathway map

Deoxyribonucleotide biosynthesis, ADP/GDP/CDP/UDP => dATP/dGTP/dCTP/dUTP (module M00053, complete in this genome)
1. ADP => dADP. dADP + Thioredoxin disulfide + H2O <=> Thioredoxin + ADP (R02017, EC 1.17.4.1). Catalysed by ribonucleoside-diphosphate reductase alpha chain: nrdA (KFZ77_13410), nrdE (KFZ77_15090); ribonucleoside-diphosphate reductase beta chain: nrdB (KFZ77_13415), nrdF (KFZ77_15095).
2. dADP <=> dATP. ATP + dADP <=> ADP + dATP (R01137, EC 2.7.4.6). Catalysed by nucleoside-diphosphate kinase: ndk (KFZ77_14315).
3. New starting compound: GDP => dGDP. dGDP + Thioredoxin disulfide + H2O <=> GDP + Thioredoxin (R02019, EC 1.17.4.1). Catalysed by ribonucleoside-diphosphate reductase alpha chain: nrdA, nrdE; ribonucleoside-diphosphate reductase beta chain: nrdB, nrdF.
4. dGDP <=> dGTP. ATP + dGDP <=> ADP + dGTP (R01857, EC 2.7.4.6). Catalysed by nucleoside-diphosphate kinase: ndk.
5. New starting compound: CDP => dCDP. dCDP + Thioredoxin disulfide + H2O <=> Thioredoxin + CDP (R02024, EC 1.17.4.1). Catalysed by ribonucleoside-diphosphate reductase alpha chain: nrdA, nrdE; ribonucleoside-diphosphate reductase beta chain: nrdB, nrdF.
6. dCDP <=> dCTP. ATP + dCDP <=> ADP + dCTP (R02326, EC 2.7.4.6). Catalysed by nucleoside-diphosphate kinase: ndk.
7. New starting compound: UDP <=> dUDP. dUDP + Thioredoxin disulfide + H2O <=> Thioredoxin + UDP (R02018, EC 1.17.4.1). Catalysed by ribonucleoside-diphosphate reductase alpha chain: nrdA, nrdE; ribonucleoside-diphosphate reductase beta chain: nrdB, nrdF.
8. dUDP <=> dUTP. ATP + dUDP <=> ADP + dUTP (R02331, EC 2.7.4.6). Catalysed by nucleoside-diphosphate kinase: ndk.

Pyrimidine deoxyribonucleotide biosynthesis, UDP => dTTP (module M00938, complete in this genome)
1. UDP <=> dUDP. Reaction R02018 (nrdA, nrdE, nrdB, nrdF), as in step 7 of module M00053.
2. dUDP <=> dUTP. Reaction R02331 (ndk), as in step 8 of module M00053.
3. dUTP => dUMP. dUTP + H2O <=> dUMP + Diphosphate (R02100, EC 3.6.1.23). Catalysed by dUTP diphosphatase: dut (KFZ77_18490).
4. dUMP => dTMP. dUMP + 5,10-Methylenetetrahydrofolate <=> Dihydrofolate + dTMP (R02101, EC 2.1.1.45). Catalysed by thymidylate synthase: thyA (KFZ77_15800).
5. dTMP => dTDP. ATP + dTMP <=> ADP + dTDP (R02094, EC 2.7.4.9). Catalysed by dTMP kinase: KFZ77_07350.
6. dTDP <=> dTTP. ATP + dTDP <=> ADP + dTTP (R02093, EC 2.7.4.6). Catalysed by nucleoside-diphosphate kinase: ndk.

Guanine ribonucleotide biosynthesis, IMP => GDP,GTP (module M00050, complete in this genome)
1. IMP => Xanthosine 5'-phosphate. IMP + NAD+ + H2O <=> Xanthosine 5'-phosphate + NADH + H+ (R01130, EC 1.1.1.205). Catalysed by IMP dehydrogenase: guaB (KFZ77_14255).
2. Xanthosine 5'-phosphate => GMP. ATP + Xanthosine 5'-phosphate + Ammonia <=> AMP + Diphosphate + GMP (R01230, EC 6.3.5.2). Catalysed by GMP synthase (glutamine-hydrolysing): guaA (KFZ77_14250). Alternatively: ATP + Xanthosine 5'-phosphate + L-Glutamine + H2O <=> AMP + Diphosphate + GMP + L-Glutamate (R01231, EC 6.3.5.2). Catalysed by GMP synthase (glutamine-hydrolysing): guaA.
3. GMP <=> GDP. ATP + GMP <=> ADP + GDP (R00332, EC 2.7.4.8). Catalysed by guanylate kinase: gmk (KFZ77_18530).
4. GDP <=> GTP. ATP + GDP <=> ADP + GTP (R00330, EC 2.7.4.6). Catalysed by nucleoside-diphosphate kinase: ndk.

Pyrimidine ribonucleotide biosynthesis, UMP => UDP/UTP,CDP/CTP (module M00052, complete in this genome)
1. UMP <=> UDP. ATP + UMP <=> ADP + UDP (R00158, EC 2.7.4.22). Catalysed by uridylate kinase: pyrH (KFZ77_03860).
2. UDP <=> UTP. ATP + UDP <=> ADP + UTP (R00156, EC 2.7.4.6). Catalysed by nucleoside-diphosphate kinase: ndk.
3. UTP => CTP. ATP + UTP + Ammonia <=> ADP + Orthophosphate + CTP (R00571, EC 6.3.4.2). Catalysed by CTP synthase: pyrG (KFZ77_15615). Alternatively: ATP + UTP + L-Glutamine + H2O <=> ADP + Orthophosphate + CTP + L-Glutamate (R00573, EC 6.3.4.2). Catalysed by CTP synthase: pyrG.
4. CTP <=> CDP. ATP + CDP <=> ADP + CTP (R00570, EC 2.7.4.6). Catalysed by nucleoside-diphosphate kinase: ndk.

Adenine ribonucleotide degradation, AMP => Urate (module M00958, complete in this genome)
1. AMP => IMP. Reaction R00181. No gene is listed for this step.
2. IMP => Inosine. IMP + H2O <=> Inosine + Orthophosphate (R01126, EC 3.1.3.5, 3.1.3.-). Catalysed by 5'-nucleotidase: KFZ77_05520; 5'/3'-nucleotidase: surE (KFZ77_15525); 5'-nucleotidase / UDP-sugar diphosphatase: KFZ77_04865; GMP/IMP 5'-nucleotidase: yrfG (KFZ77_01415).
3. From the substrate of step 1: AMP => Adenosine. AMP + H2O <=> Adenosine + Orthophosphate (R00183, EC 3.1.3.5). Catalysed by 5'-nucleotidase: KFZ77_05520; 5'/3'-nucleotidase: surE; 5'-nucleotidase / UDP-sugar diphosphatase: KFZ77_04865.
4. Adenosine => Inosine. Adenosine + H2O <=> Inosine + Ammonia (R01560, EC 3.5.4.4). Catalysed by adenosine deaminase: add (KFZ77_08515); purine-nucleoside/S-methyl-5'-thioadenosine phosphorylase / adenosine deaminase: pgeF (KFZ77_14665).
5. Inosine <=> Hypoxanthine. Inosine + Orthophosphate <=> Hypoxanthine + alpha-D-Ribose 1-phosphate (R01863, EC 2.4.2.1). Catalysed by purine-nucleoside phosphorylase: xapA (KFZ77_16970); purine-nucleoside phosphorylase: deoD (KFZ77_16525); purine-nucleoside/S-methyl-5'-thioadenosine phosphorylase / adenosine deaminase: pgeF; purine/pyrimidine-nucleoside phosphorylase: ppnP (KFZ77_04365).
6. Hypoxanthine => Xanthine. Hypoxanthine + NAD+ + H2O <=> Xanthine + NADH + H+ (R01768, EC 1.17.1.4). Catalysed by xanthine dehydrogenase YagR molybdenum-binding subunit: KFZ77_00285; xanthine dehydrogenase YagS FAD-binding subunit: KFZ77_00280; xanthine dehydrogenase YagT iron-sulfur-binding subunit: paoA (KFZ77_00275).
7. Xanthine => Urate. Xanthine + NAD+ + H2O <=> Urate + NADH + H+ (R02103, EC 1.17.1.4). Catalysed by xanthine dehydrogenase YagR molybdenum-binding subunit: KFZ77_00285; xanthine dehydrogenase YagS FAD-binding subunit: KFZ77_00280; xanthine dehydrogenase YagT iron-sulfur-binding subunit: paoA.

Adenine ribonucleotide biosynthesis, IMP => ADP,ATP (module M00049, complete in this genome)
1. IMP => N6-(1,2-Dicarboxyethyl)-AMP. GTP + IMP + L-Aspartate <=> GDP + Orthophosphate + N6-(1,2-Dicarboxyethyl)-AMP (R01135, EC 6.3.4.4). Catalysed by adenylosuccinate synthase: KFZ77_17265.
2. N6-(1,2-Dicarboxyethyl)-AMP => AMP. N6-(1,2-Dicarboxyethyl)-AMP <=> Fumarate + AMP (R01083, EC 4.3.2.2). Catalysed by adenylosuccinate lyase: purB (KFZ77_07555).
3. AMP <=> ADP. ATP + AMP <=> 2 ADP (R00127, EC 2.7.4.3). Catalysed by adenylate kinase: adk (KFZ77_04835).
4. ADP <=> ATP. ATP + NDP <=> ADP + Nucleoside triphosphate (R00331, EC 2.7.4.6). Catalysed by nucleoside-diphosphate kinase: ndk.

Guanine ribonucleotide degradation, GMP => Urate (module M00959, partly present)
1. GMP => Guanosine. GMP + H2O <=> Guanosine + Orthophosphate (R01227, EC 3.1.3.5, 3.1.3.-). Catalysed by 5'-nucleotidase: KFZ77_05520; 5'/3'-nucleotidase: surE; 5'-nucleotidase / UDP-sugar diphosphatase: KFZ77_04865; GMP/IMP 5'-nucleotidase: yrfG.
2. Guanosine <=> Guanine. Guanosine + Orthophosphate <=> Guanine + alpha-D-Ribose 1-phosphate (R02147, EC 2.4.2.1). Catalysed by purine-nucleoside phosphorylase: xapA; purine-nucleoside phosphorylase: deoD; purine-nucleoside/S-methyl-5'-thioadenosine phosphorylase / adenosine deaminase: pgeF; purine/pyrimidine-nucleoside phosphorylase: ppnP.
3. Guanine => Xanthine. Reaction R01676. No gene is listed for this step.
4. Xanthine => Urate. Reaction R02103 (KFZ77_00285, KFZ77_00280, paoA), as in step 7 of module M00958.

Further reactions
* AMP => Adenine. AMP + H2O <=> Adenine + D-Ribose 5-phosphate (R00182, EC 3.2.2.4). Catalysed by AMP nucleosidase: KFZ77_12520; pyrimidine/purine-5'-nucleotide nucleosidase: KFZ77_15680.
* Adenine <=> AMP. AMP + Diphosphate <=> Adenine + 5-Phospho-alpha-D-ribose 1-diphosphate (R00190, EC 2.4.2.7). Catalysed by adenine phosphoribosyltransferase: apt (KFZ77_04810).
* Hypoxanthine => IMP. IMP + Diphosphate <=> Hypoxanthine + 5-Phospho-alpha-D-ribose 1-diphosphate (R01132, EC 2.4.2.8). Catalysed by hypoxanthine phosphoribosyltransferase: hpt (KFZ77_03685).
* GMP => IMP. IMP + Ammonia + NADP+ <=> GMP + NADPH + H+ (R01134, EC 1.7.1.7). Catalysed by GMP reductase: KFZ77_03570.
* dGTP => Deoxyguanosine. dGTP + H2O <=> Deoxyguanosine + Triphosphate (R01856, EC 3.1.5.1). Catalysed by dGTPase: dgt (KFZ77_03815).
* dGMP => Deoxyguanosine. dGMP + H2O <=> Deoxyguanosine + Orthophosphate (R01968, EC 3.1.3.5, 3.1.3.89). Catalysed by 5'-nucleotidase: KFZ77_05520; 5'/3'-nucleotidase: surE; 5'-deoxynucleotidase: yfbR (KFZ77_13590); 5'-nucleotidase / UDP-sugar diphosphatase: KFZ77_04865.
* Deoxyguanosine <=> Guanine. Deoxyguanosine + Orthophosphate <=> Guanine + 2-Deoxy-D-ribose 1-phosphate (R01969, EC 2.4.2.1). Catalysed by purine-nucleoside phosphorylase: xapA; purine-nucleoside phosphorylase: deoD.
* Guanine => GMP. GMP + Diphosphate <=> Guanine + 5-Phospho-alpha-D-ribose 1-diphosphate (R01229, EC 2.4.2.22, 2.4.2.8). Catalysed by hypoxanthine phosphoribosyltransferase: hpt; xanthine phosphoribosyltransferase: gpt (KFZ77_04130).
* dGMP <=> dGDP. ATP + dGMP <=> ADP + dGDP (R02090, EC 2.7.4.8). Catalysed by guanylate kinase: gmk.
* CMP => Cytosine. CMP + H2O <=> Cytosine + D-Ribose 5-phosphate (R00510, EC 3.2.2.10). Catalysed by pyrimidine/purine-5'-nucleotide nucleosidase: KFZ77_15680.
* Uracil => UMP. UMP + Diphosphate <=> Uracil + 5-Phospho-alpha-D-ribose 1-diphosphate (R00966, EC 2.4.2.9). Catalysed by uracil phosphoribosyltransferase: upp (KFZ77_14215).
* UMP => Uridine. UMP + H2O <=> Uridine + Orthophosphate (R00963, EC 3.1.3.5, 3.1.3.-). Catalysed by 5'-nucleotidase: KFZ77_05520; 5'/3'-nucleotidase: surE; pyrimidine 5'-nucleotidase: yjjG (KFZ77_16570); 5'-nucleotidase / UDP-sugar diphosphatase: KFZ77_04865.
* Uridine => UMP. ATP + Uridine <=> ADP + UMP (R00964, EC 2.7.1.48). Catalysed by uridine kinase: udk (KFZ77_12855).
* UMP => Uracil. UMP + H2O <=> Uracil + D-Ribose 5-phosphate (R12955, EC 3.2.2.10). Catalysed by pyrimidine/purine-5'-nucleotide nucleosidase: KFZ77_15680.
* Uridine => UMP. GTP + Uridine <=> GDP + UMP (R00968, EC 2.7.1.48). Catalysed by uridine kinase: udk.
* Uridine => Uracil. Uridine + H2O <=> Uracil + D-Ribose (R01080, EC 3.2.2.3, 3.2.2.8). Catalysed by non-specific riboncleoside hydrolase: rihC (KFZ77_03260).
* Uridine <=> Uracil. Uridine + Orthophosphate <=> Uracil + alpha-D-Ribose 1-phosphate (R01876, EC 2.4.2.2, 2.4.2.3). Catalysed by uridine phosphorylase: udp (KFZ77_18825); purine/pyrimidine-nucleoside phosphorylase: ppnP.
* CMP => Cytidine. CMP + H2O <=> Cytidine + Orthophosphate (R00511, EC 3.1.3.5, 3.1.3.-). Catalysed by 5'-nucleotidase: KFZ77_05520; 5'/3'-nucleotidase: surE; pyrimidine 5'-nucleotidase: yjjG; 5'-nucleotidase / UDP-sugar diphosphatase: KFZ77_04865.
* Cytidine => CMP. ATP + Cytidine <=> ADP + CMP (R00513, EC 2.7.1.48). Catalysed by uridine kinase: udk.
* CMP <=> CDP. ATP + CMP <=> ADP + CDP (R00512, EC 2.7.4.25). Catalysed by CMP/dCMP kinase: cmk (KFZ77_06600).
* Cytidine => CMP. GTP + Cytidine <=> GDP + CMP (R00517, EC 2.7.1.48). Catalysed by uridine kinase: udk.
* Cytidine => Uridine. Cytidine + H2O <=> Uridine + Ammonia (R01878, EC 3.5.4.5). Catalysed by cytidine deaminase: cdd (KFZ77_13115).
* Cytidine => Cytosine. Cytidine + H2O <=> Cytosine + D-Ribose (R02137, EC 3.2.2.8). Catalysed by non-specific riboncleoside hydrolase: rihC.
* Cytidine <=> Cytosine. Cytidine + Orthophosphate <=> Cytosine + alpha-D-Ribose 1-phosphate (R02296, EC 2.4.2.2). Catalysed by purine/pyrimidine-nucleoside phosphorylase: ppnP.
* dCTP => dCMP. dCTP + H2O <=> dCMP + Diphosphate (R01668, EC 3.6.1.65). Catalysed by (d)CTP diphosphatase: KFZ77_07815.
* dUMP => dUDP. ATP + dUMP <=> ADP + dUDP (R02098, EC 2.7.4.9). Catalysed by dTMP kinase: KFZ77_07350.
* dUMP => Deoxyuridine. dUMP + H2O <=> Deoxyuridine + Orthophosphate (R02102, EC 3.1.3.5, 3.1.3.89, 3.1.3.-). Catalysed by 5'-nucleotidase: KFZ77_05520; 5'/3'-nucleotidase: surE; 5'-deoxynucleotidase: yfbR; pyrimidine 5'-nucleotidase: yjjG; 5'-nucleotidase / UDP-sugar diphosphatase: KFZ77_04865.
* Deoxyuridine => dUMP. ATP + Deoxyuridine <=> ADP + dUMP (R02099, EC 2.7.1.21). Catalysed by thymidine kinase: tdk (KFZ77_10840).
* dCMP => Deoxycytidine. dCMP + H2O <=> Deoxycytidine + Orthophosphate (R01664, EC 3.1.3.5, 3.1.3.89, 3.1.3.-). Catalysed by 5'-nucleotidase: KFZ77_05520; 5'/3'-nucleotidase: surE; 5'-deoxynucleotidase: yfbR; pyrimidine 5'-nucleotidase: yjjG; 5'-nucleotidase / UDP-sugar diphosphatase: KFZ77_04865.
* dCMP <=> dCDP. ATP + dCMP <=> ADP + dCDP (R01665, EC 2.7.4.25). Catalysed by CMP/dCMP kinase: cmk.
* Deoxycytidine => Deoxyuridine. Deoxycytidine + H2O <=> Deoxyuridine + Ammonia (R02485, EC 3.5.4.5). Catalysed by cytidine deaminase: cdd.
* dCTP => dUTP. dCTP + H2O <=> dUTP + Ammonia (R02325, EC 3.5.4.13). Catalysed by dCTP deaminase: dcd (KFZ77_12850).
* dTMP => Thymidine. dTMP + H2O <=> Thymidine + Orthophosphate (R01569, EC 3.1.3.5, 3.1.3.89, 3.1.3.-). Catalysed by 5'-nucleotidase: KFZ77_05520; 5'/3'-nucleotidase: surE; 5'-deoxynucleotidase: yfbR; pyrimidine 5'-nucleotidase: yjjG; 5'-nucleotidase / UDP-sugar diphosphatase: KFZ77_04865.
* Thymidine => dTMP. ATP + Thymidine <=> ADP + dTMP (R01567, EC 2.7.1.21). Catalysed by thymidine kinase: tdk.
* dTMP => Thymine. dTMP + H2O <=> Thymine + 2-Deoxy-D-ribose 1-phosphate (R12956, EC 3.2.2.10). Catalysed by pyrimidine/purine-5'-nucleotide nucleosidase: KFZ77_15680.
* Thymidine <=> Thymine. Thymidine + Orthophosphate <=> Thymine + 2-Deoxy-D-ribose 1-phosphate (R01570, EC 2.4.2.2, 2.4.2.4). Catalysed by thymidine phosphorylase: deoA (KFZ77_16535); purine/pyrimidine-nucleoside phosphorylase: ppnP.
* dTTP => dTMP. dTTP + H2O <=> dTMP + Diphosphate (R11323, EC 3.6.1.9, 3.6.1.-). Catalysed by nucleoside triphosphate diphosphatase: mazG (KFZ77_15620); nucleoside triphosphate pyrophosphatase: maf (KFZ77_02035).
* Inosine <=> IMP. ATP + Inosine <=> ADP + IMP (R01131, EC 2.7.1.73). Catalysed by inosine kinase: KFZ77_04850.
* Adenosine <=> Adenine. Adenosine + Orthophosphate <=> Adenine + alpha-D-Ribose 1-phosphate (R01561, EC 2.4.2.1). Catalysed by purine-nucleoside phosphorylase: xapA; purine-nucleoside phosphorylase: deoD; purine-nucleoside/S-methyl-5'-thioadenosine phosphorylase / adenosine deaminase: pgeF; purine/pyrimidine-nucleoside phosphorylase: ppnP.
* Xanthine => Xanthosine 5'-phosphate. Xanthosine 5'-phosphate + Diphosphate <=> Xanthine + 5-Phospho-alpha-D-ribose 1-diphosphate (R02142, EC 2.4.2.22, 2.4.2.8). Catalysed by hypoxanthine phosphoribosyltransferase: hpt; xanthine phosphoribosyltransferase: gpt.
* Xanthosine 5'-phosphate => Xanthosine. Xanthosine 5'-phosphate + H2O <=> Xanthosine + Orthophosphate (R02719, EC 3.1.3.5). Catalysed by 5'-nucleotidase: KFZ77_05520; 5'/3'-nucleotidase: surE; 5'-nucleotidase / UDP-sugar diphosphatase: KFZ77_04865.
* Xanthosine <=> Xanthine. Xanthosine + Orthophosphate <=> Xanthine + alpha-D-Ribose 1-phosphate (R02297, EC 2.4.2.1). Catalysed by purine-nucleoside phosphorylase: xapA; purine-nucleoside phosphorylase: deoD; purine/pyrimidine-nucleoside phosphorylase: ppnP.
* ATP => AMP. ATP + H2O <=> AMP + Diphosphate (R00087, EC 3.6.1.9). Catalysed by nucleoside triphosphate diphosphatase: mazG.
* ATP => dATP. ATP + Formate <=> dATP + CO2 + H2O (R11634, EC 1.1.98.6). Catalysed by ribonucleoside-triphosphate reductase (formate): nrdD (KFZ77_16940).
* GTP => GMP. GTP + H2O <=> GMP + Diphosphate (R00426, EC 3.6.1.9). Catalysed by nucleoside triphosphate diphosphatase: mazG.
* GTP => dGTP. GTP + Formate <=> dGTP + CO2 + H2O (R11633, EC 1.1.98.6). Catalysed by ribonucleoside-triphosphate reductase (formate): nrdD.
* UTP => UMP. UTP + H2O <=> UMP + Diphosphate (R00662, EC 3.6.1.9, 3.6.1.-). Catalysed by nucleoside triphosphate diphosphatase: mazG; nucleoside triphosphate pyrophosphatase: maf; UTP pyrophosphatase: KFZ77_02620.
* UTP => dUTP. UTP + Formate <=> dUTP + CO2 + H2O (R11635, EC 1.1.98.6). Catalysed by ribonucleoside-triphosphate reductase (formate): nrdD.
* CTP => CMP. CTP + H2O <=> CMP + Diphosphate (R00515, EC 3.6.1.65, 3.6.1.9, 3.6.1.-). Catalysed by nucleoside triphosphate diphosphatase: mazG; nucleoside triphosphate pyrophosphatase: maf; (d)CTP diphosphatase: KFZ77_07815.
* CTP => dCTP. CTP + Formate <=> dCTP + CO2 + H2O (R11636, EC 1.1.98.6). Catalysed by ribonucleoside-triphosphate reductase (formate): nrdD.
* Guanosine <=> GMP. ATP + Guanosine <=> ADP + GMP (R01228, EC 2.7.1.73). Catalysed by inosine kinase: KFZ77_04850.
* XTP => Xanthosine 5'-phosphate. XTP + H2O <=> Xanthosine 5'-phosphate + Diphosphate (R02720, EC 3.6.1.66). Catalysed by XTP/dITP diphosphohydrolase: KFZ77_16355.
* dIDP <=> dITP. ATP + dIDP <=> ADP + dITP (R03530, EC 2.7.4.6). Catalysed by nucleoside-diphosphate kinase: ndk.
* dITP => 2'-Deoxyinosine 5'-phosphate. dITP + H2O <=> 2'-Deoxyinosine 5'-phosphate + Diphosphate (R03531, EC 3.6.1.66). Catalysed by XTP/dITP diphosphohydrolase: KFZ77_16355.
* 2'-Deoxyinosine 5'-phosphate => Deoxyinosine. 2'-Deoxyinosine 5'-phosphate + H2O <=> Deoxyinosine + Orthophosphate (R12958, EC 3.1.3.5, 3.1.3.89). Catalysed by 5'-nucleotidase: KFZ77_05520; 5'/3'-nucleotidase: surE; 5'-deoxynucleotidase: yfbR; 5'-nucleotidase / UDP-sugar diphosphatase: KFZ77_04865.
* Deoxyinosine <=> Hypoxanthine. Deoxyinosine + Orthophosphate <=> Hypoxanthine + 2-Deoxy-D-ribose 1-phosphate (R02748, EC 2.4.2.1). Catalysed by purine-nucleoside phosphorylase: xapA; purine-nucleoside phosphorylase: deoD.
* XTP => XDP. XTP + H2O <=> XDP + Orthophosphate (R12589, EC 3.6.1.73). Catalysed by inosine/xanthosine triphosphatase: yjjX (KFZ77_16445).
* ITP => IDP. ITP + H2O <=> IDP + Orthophosphate (R00719, EC 3.6.1.73). Catalysed by inosine/xanthosine triphosphatase: yjjX.
* IDP <=> ITP. ATP + IDP <=> ADP + ITP (R00722, EC 2.7.4.6). Catalysed by nucleoside-diphosphate kinase: ndk.
* dAMP <=> dADP. ATP + dAMP <=> ADP + dADP (R01547, EC 2.7.4.3). Catalysed by adenylate kinase: adk.
* dAMP => Deoxyadenosine. dAMP + H2O <=> Deoxyadenosine + Orthophosphate (R02088, EC 3.1.3.5, 3.1.3.89). Catalysed by 5'-nucleotidase: KFZ77_05520; 5'/3'-nucleotidase: surE; 5'-deoxynucleotidase: yfbR; 5'-nucleotidase / UDP-sugar diphosphatase: KFZ77_04865.
* Deoxyadenosine => Deoxyinosine. Deoxyadenosine + H2O <=> Deoxyinosine + Ammonia (R02556, EC 3.5.4.4). Catalysed by adenosine deaminase: add.
* Deoxyadenosine <=> Adenine. Deoxyadenosine + Orthophosphate <=> Adenine + 2-Deoxy-D-ribose 1-phosphate (R02557, EC 2.4.2.1). Catalysed by purine-nucleoside phosphorylase: xapA; purine-nucleoside phosphorylase: deoD.

Modules complete in this genome
* Adenine ribonucleotide biosynthesis, IMP => ADP,ATP (M00049)
* Guanine ribonucleotide biosynthesis, IMP => GDP,GTP (M00050)
* Pyrimidine ribonucleotide biosynthesis, UMP => UDP/UTP,CDP/CTP (M00052)
* Deoxyribonucleotide biosynthesis, ADP/GDP/CDP/UDP => dATP/dGTP/dCTP/dUTP (M00053)
* Pyrimidine deoxyribonucleotide biosynthesis, UDP => dTTP (M00938)
* Adenine ribonucleotide degradation, AMP => Urate (M00958)
